Methane metabolism in [Clostridium] asparagiforme DSM 15981
Subsystem of 518636.100 (emmamglass/ProbioticsAndWomensHealth), a genome-scale metabolic model of [Clostridium] asparagiforme DSM 15981. It holds 13 reactions and 33 genes.
The model file names no subsystems; reactions are grouped by the subsystem or pathway that their identifiers have in BiGG, VMH, KEGG or MetaCyc, so a group may be only a fragment of its pathway.
Identifiers like cbol:CGC65_27150 are KEGG genes, often of other species, which seem to stand in for this genome's matching genes.

- Glycerone-phosphate + Glyceraldehyde3-phosphate ⇌ D-fructose-1,6-bisphosphate in the cytosol. Fructose-Bisphosphate Aldolase, Putative (EC 4.1.2.13), encoded by cbol:CGC65_27150 or spoa:EQM13_09630 or cthm:CFE_0317 or sted:SPTER_40650 or cbol:CGC65_02975.
- D-fructose-6-phosphate + ATP ⇌ ADP + H+ + D-fructose-1,6-bisphosphate in the cytosol. Phosphofructokinase (EC 2.7.1.11), encoded by lacy:A4V08_15790 or lacy:A4V08_08700 or lacy:A4V08_04110.
- H2O + D-fructose-1,6-bisphosphate ⇌ Phosphate + D-fructose-6-phosphate in the cytosol. Fructose-1,6-Bisphosphatase, Putative / D-Fructose-1,6-Bisphosphate 1-Phosphohydrolase, Putative / Fbpase, Putative (EC 3.1.3.11), encoded by cbol:CGC65_15865 or cbol:CGC65_04850.
- D-arabino-6-Phospho-hex-3-ulose ⇌ D-fructose-6-phosphate in the cytosol. D-Arabino-Hex-3-Ulose-6-Phosphate Isomerase (EC 5.3.1.27), encoded by gli:GLN3_03385 or rob:CK5_18960.
- CO2 + 3 H+ + Reducedferredoxin ⇌ CO + H2O + Oxidizedferredoxin in the cytosol. carbon-monoxide,water:ferredoxin oxidoreductase (EC 1.2.7.4), encoded by cpor:BED41_14980 or twi:Thewi_0374 or cbol:CGC65_03950 or mig:Metig_1358 or cbol:CGC65_03955 or csr:Cspa_c30140.
- H4MPT + L-Serine ⇌ 5,10-Methylenetetrahydromethanopterin + H2O + Glycine in the cytosol. 5,10-methylenetetrahydromethanopterin:glycine hydroxymethyltransferase (EC 2.1.2.-, 2.1.2.1), encoded by emt:CPZ25_004365 or cbol:CGC65_05265 or aji:C0Z10_10315.
- Methanamine + L-Glutamate ⇌ N-Methyl-L-glutamate + NH3 in the cytosol. Methylamine:L-glutamate N-methyltransferase (EC 2.1.1.21), encoded by cbol:CGC65_22055.
- 10-[(2S,3S,4R)-5-{[(1S)-1-carboxylatoethyl phosphonato]oxy}-2,3,4-trihydroxypentyl]-8-hydroxy- 2,4-dioxo-2H,3H,4H,10H-pyrimido[4,5-b]quinolin-3-ide + L-Glutamate + GTP → Coenzyme F420-1 + Phosphate + GDP + H+ in the cytosol. L-glutamate:coenzyme F420-0 ligase (GDP-forming) (EC 6.3.2.31), encoded by mel:Metbo_2435 or tfu:Tfu_2518.
- Coenzyme F420-1 + L-Glutamate + GTP → Coenzyme F420 + Phosphate + GDP + H+ in the cytosol. L-glutamate:coenzyme F420-1 ligase (GDP-forming) (EC 6.3.2.34), encoded by mel:Metbo_2435 or tfu:Tfu_2518.
- H+ + Coenzyme F420 + H2 ⇌ Reduced coenzyme F420 in the cytosol. Hydrogen:Coenzyme F420 Oxidoreductase (EC 1.12.98.1), encoded by ffo:FFONT_0644 or bpb:bpr_I2415.
- Formylmethanofuran + H2O ⇌ Methanofuran + Formate in the cytosol. rxn07849 (EC 1.2.99.5), encoded by dat:HRM2_03480 or dth:DICTH_1969.
- NADP + Formate → NADPH + CO2 in the cytosol. Formate dehydrogenase (NADP+) (EC 1.17.1.10, 1.2.1.43), encoded by dol:Dole_2825 or dti:Desti_0863 or dgi:Desgi_0792.
- S-Formylglutathione + H2O ⇌ GSH + Formate + H+ in the cytosol. S-FORMYLGLUTATHIONE-HYDROLASE-RXN (EC 3.1.2.12), encoded by carn:FPV25_02820 or sphg:AZE99_04785.

Genes: cbol:CGC65_27150, spoa:EQM13_09630, cthm:CFE_0317, sted:SPTER_40650, cbol:CGC65_02975, lacy:A4V08_15790, lacy:A4V08_08700, lacy:A4V08_04110, cpor:BED41_14980, twi:Thewi_0374, cbol:CGC65_03950, mig:Metig_1358, cbol:CGC65_03955, csr:Cspa_c30140, dol:Dole_2825, dti:Desti_0863, dgi:Desgi_0792, emt:CPZ25_004365, cbol:CGC65_05265, aji:C0Z10_10315, cbol:CGC65_22055, mel:Metbo_2435, tfu:Tfu_2518, dat:HRM2_03480, dth:DICTH_1969, carn:FPV25_02820, sphg:AZE99_04785, ffo:FFONT_0644, bpb:bpr_I2415, cbol:CGC65_15865, cbol:CGC65_04850, gli:GLN3_03385, rob:CK5_18960